A KEGG organism pathway
Organism: Streptococcus thermophilus CNRZ1066 (Prokaryotes > Bacteria > Bacilli > Streptococcus)
The steps and any description are KEGG's general ones. This genome's genes are matched to them by orthology.

Reactions
* D-Glucose 1-phosphate => dTDP-glucose. dTTP + D-Glucose 1-phosphate <=> Diphosphate + dTDP-glucose (R02328, EC 2.7.7.24). Catalysed by glucose-1-phosphate thymidylyltransferase: rmlA (str1244).
* dTDP-glucose => dTDP-4-oxo-6-deoxy-D-glucose. dTDP-glucose <=> dTDP-4-oxo-6-deoxy-D-glucose + H2O (R06513, EC 4.2.1.46). Catalysed by dTDP-glucose 4,6-dehydratase: rmlB (str1242).

The pathway described above: Acarbose and validamycin biosynthesis - Streptococcus thermophilus CNRZ1066
KEGG pathway stc00525
Class: Metabolism > Biosynthesis of other secondary metabolites
